# Biosynthesis of various antibiotics - Pseudomonas sp. KUIN-1
KEGG pathway psku00998
Organism: Pseudomonas sp. KUIN-1 (Prokaryotes > Bacteria > other Gammaproteobacteria > Pseudomonas)
Genes are placed on KEGG's reference pathway by orthology. The organism may not use every step.
Class: Metabolism > Biosynthesis of other secondary metabolites

[Reactions]
- Anthraniloyl-CoA => 2-Methylquinolin-4-ol. Anthraniloyl-CoA + 2 Malonyl-CoA <=> 2-Methylquinolin-4-ol + 3 CO2 + 3 CoA (R12049, EC 2.3.1.-). Catalysed by acyl carrier protein: acpP_3 (KUIN1_50670), acpP_1 (KUIN1_04460), KUIN1_04470, acpP_2 (KUIN1_16310).
- O-Phospho-L-serine => N-[(2S)-2-Amino-2-carboxyethyl]-L-glutamate. O-Phospho-L-serine + L-Glutamate <=> N-[(2S)-2-Amino-2-carboxyethyl]-L-glutamate + Orthophosphate (R11705, EC 2.5.1.140). Catalysed by N-(2-amino-2-carboxyethyl)-L-glutamate synthase: KUIN1_27390.
